EMBL GEMs Corynebacterium aurimucosum 1237 CAUR: Pentose phosphate pathway
Organism: Corynebacterium aurimucosum 1237 CAUR
8 reactions and 7 genes.
The model file names no subsystems; reactions are grouped by the subsystem or pathway that their identifiers have in BiGG, VMH, KEGG or MetaCyc, so a group may be only a fragment of its pathway.

reaction | equation | compartment | EC | gene rule | PMID
G6PDH2r: Glucose 6-phosphate dehydrogenase | D-Glucose 6-phosphate + Nicotinamide adenine dinucleotide phosphate <-> 6-phospho-D-glucono-1,5-lactone + H+ + Nicotinamide adenine dinucleotide phosphate - reduced | cytosol | 1.1.1.49 | WP_023021501.1 | -
PGL: 6-phosphogluconolactonase | 6-phospho-D-glucono-1,5-lactone + H2O -> 6-Phospho-D-gluconate + H+ | cytosol | 3.1.1.31 | WP_049360791.1 | -
GND: Phosphogluconate dehydrogenase | 6-Phospho-D-gluconate + Nicotinamide adenine dinucleotide phosphate -> CO2 + Nicotinamide adenine dinucleotide phosphate - reduced + D-Ribulose 5-phosphate | cytosol | 1.1.1.44 | WP_049360898.1 | -
RPE: Ribulose 5-phosphate 3-epimerase | D-Ribulose 5-phosphate <-> D-Xylulose 5-phosphate | cytosol | 5.1.3.1 | WP_049360767.1 | -
TKT1: Transketolase | Alpha-D-Ribose 5-phosphate + D-Xylulose 5-phosphate <-> Glyceraldehyde 3-phosphate + Sedoheptulose 7-phosphate | cytosol | 2.2.1.1 | WP_049360796.1 | -
TALA: Transaldolase | Glyceraldehyde 3-phosphate + Sedoheptulose 7-phosphate <-> D-Erythrose 4-phosphate + D-Fructose 6-phosphate | cytosol | 2.2.1.2 | WP_049360794.1 | -
TKT2: Transketolase | D-Erythrose 4-phosphate + D-Xylulose 5-phosphate <-> D-Fructose 6-phosphate + Glyceraldehyde 3-phosphate | cytosol | 2.2.1.1 | WP_049360796.1 | -
RPI: Ribose-5-phosphate isomerase | Alpha-D-Ribose 5-phosphate <-> D-Ribulose 5-phosphate | cytosol | 5.3.1.6 | WP_049361656.1 | -